Cardiolipin Biosynthesis CL(18:0/18:0/22:5(4Z,7Z,10Z,13Z,16Z)/18:1(11Z)) (SMP0078270, PW079286)

Organism: Bos taurus
Category: Metabolic

Reactions and transport:
1. NADH + Dihydroxyacetone phosphate + Hydrogen Ion => NAD + Glycerol 3-phosphate; enzyme: Glycerol-3-phosphate dehydrogenase [NAD(+)], cytoplasmic (GPD1)
2. Stearoyl-CoA + Glycerol 3-phosphate => Coenzyme A + LPA(18:0/0:0); enzyme: Dihydroxyacetone phosphate acyltransferase (GNPAT)
3. Stearoyl-CoA + LPA(18:0/0:0) => Coenzyme A + PA(18:0/18:0); enzyme: 1-acyl-sn-glycerol-3-phosphate acyltransferase delta (AGPAT4)
4. Transport: PA(18:0/18:0) [Mitochondrial Outer Membrane] => PA(18:0/18:0) [Mitochondrial Inner Membrane]
5. Cytidine triphosphate + PA(18:0/18:0) => Pyrophosphate + CDP-DG(18:0/18:0); enzyme: Phosphatidate cytidylyltransferase 2 (CDS2); EC 2.7.7.41
6. CDP-DG(18:0/18:0) + Glycerol 3-phosphate => Cytidine monophosphate + PGP(18:0/18:0); enzyme: CDP-diacylglycerol--glycerol-3-phosphate 3-phosphatidyltransferase, mitochondrial (PGS1); EC 2.7.8.5
7. Water + PGP(18:0/18:0) => PG(18:0/18:0) + Phosphate; enzyme: Protein tyrosine phosphatase, mitochondrial 1 (PTPMT1)
8. PG(18:0/18:0) + CDP-DG(22:5(4Z,7Z,10Z,13Z,16Z)/18:1(11Z)) => Cytidine monophosphate + CL(18:0/18:0/22:5(4Z,7Z,10Z,13Z,16Z)/18:1(11Z)); enzyme: CRLS1 protein (CRLS1)

Linked pathways:
Glycolysis via Dihydroxyacetone phosphate

Proteins:
Glycerol-3-phosphate dehydrogenase [NAD(+)], cytoplasmic (GPD1, Q5EA88); Phosphatidate cytidylyltransferase 2 (CDS2, A0JNC1); Dihydroxyacetone phosphate acyltransferase (GNPAT, A4IF87); CDP-diacylglycerol--glycerol-3-phosphate 3-phosphatidyltransferase, mitochondrial (PGS1, Q2KJ28); CRLS1 protein (CRLS1, A5PJS7); Protein tyrosine phosphatase, mitochondrial 1 (PTPMT1, Q2NKZ7); 1-acyl-sn-glycerol-3-phosphate acyltransferase delta (AGPAT4, Q5E9R2)

Metabolites:
CDP-DG(18:0/18:0); CDP-DG(22:5(4Z,7Z,10Z,13Z,16Z)/18:1(11Z)); CL(18:0/18:0/22:5(4Z,7Z,10Z,13Z,16Z)/18:1(11Z)); Coenzyme A; Cytidine monophosphate; Cytidine triphosphate; Dihydroxyacetone phosphate; Glycerol 3-phosphate; Hydrogen Ion; LPA(18:0/0:0); NAD; NADH; PA(18:0/18:0); PG(18:0/18:0); PGP(18:0/18:0); Phosphate; Pyrophosphate; Stearoyl-CoA; Water

Description:
Cardiolipin (CL) is an important component of the inner mitochondrial membrane where it constitutes about 20% of the total lipid composition. It is essential for the optimal function of numerous enzymes that are involved in mitochondrial energy metabolism. (Wikipedia) Cardiolipin biosynthesis occurs mainly in the mitochondria, but there also exists an alternative synthesis route for CDP-diacylglycerol that takes place in the endoplasmic reticulum. This second route may supplement this pathway. All membrane-localized enzymes are coloured dark green in the image. First, dihydroxyacetone phosphate (or glycerone phosphate) from glycolysis is used by the cytosolic enzyme glycerol-3-phosphate dehydrogenase [NAD(+)] to synthesize sn-glycerol 3-phosphate. Second, the mitochondrial outer membrane enzyme glycerol-3-phosphate acyltransferase esterifies an acyl-group to the sn-1 position of sn-glycerol 3-phosphate to form 1-acyl-sn-glycerol 3-phosphate (lysophosphatidic acid or LPA). Third, the enzyme 1-acyl-sn-glycerol-3-phosphate acyltransferase converts LPA into phosphatidic acid (PA or 1,2-diacyl-sn-glycerol 3-phosphate) by esterifying an acyl-group to the sn-2 position of the glycerol backbone. PA is then transferred to the inner mitochondrial membrane to continue cardiolipin synthesis. Fourth, magnesium-dependent phosphatidate cytidylyltransferase catalyzes the conversion of PA into CDP-diacylglycerol. Fifth, CDP-diacylglycerol--glycerol-3-phosphate 3-phosphatidyltransferase synthesizes phosphatidylglycerophosphate (PGP). Sixth, phosphatidylglycerophosphatase and protein-tyrosine phosphatase dephosphorylates PGP to form phosphatidylglycerol (PG). Last, cardiolipin synthase catalyzes the synthesis of cardiolipin by transferring a phosphatidyl group from a second CDP-diacylglycerol to PG. It requires a divalent metal cation cofactor.